AGORA2 Butyricimonas virosa ERR2221144: Inositol phosphate metabolism
Organism: Butyricimonas virosa ERR2221144
3 reactions and 1 gene.

- H2O + 1D-myo-inositol 1-phosphate(2-) → myo-inositol + phosphate in the cytosol. Myo-Inositol 1-Phosphatase (EC 3.1.3.25), encoded by ERR2221144.contigs.RAST.CDS.3186.
- H2O + 1D-myo-inositol 3-phosphate(2-) → myo-inositol + phosphate in the cytosol. Myo-Inositol 3-Phosphatase (EC 3.1.3.25), encoded by ERR2221144.contigs.RAST.CDS.3186.
- H2O + 1D-myo-inositol 4-phosphate(2-) → myo-inositol + phosphate in the cytosol. Myo-Inositol 4-Phosphatase (EC 3.1.3.25), encoded by ERR2221144.contigs.RAST.CDS.3186.